Pathway: Metabolic pathways - Vibrio neocaledonicus (part 5 of 9)
KEGG pathway vnl01100
Organism: Vibrio neocaledonicus (Prokaryotes > Bacteria > other Gammaproteobacteria > Vibrio)
Derived from the reference map by orthology, which does not show that the pathway is active here.
Only part of this genome's gene assignments is listed here.

[De novo purine biosynthesis, PRPP + glutamine => IMP (module M00048, partly present)]
Step 6: Aminoimidazole ribotide <=> 5-Carboxyamino-1-(5-phospho-D-ribosyl)imidazole. ATP + Aminoimidazole ribotide + HCO3- <=> ADP + Orthophosphate + 5-Carboxyamino-1-(5-phospho-D-ribosyl)imidazole (R07404, EC 6.3.4.18). Catalysed by 5-(carboxyamino)imidazole ribonucleotide synthase: D3H41_16500.
Step 7: 5-Carboxyamino-1-(5-phospho-D-ribosyl)imidazole <=> 1-(5-Phospho-D-ribosyl)-5-amino-4-imidazolecarboxylate (R07405, EC 5.4.99.18). Catalysed by 5-(carboxyamino)imidazole ribonucleotide mutase: purE (D3H41_16495).
Step 8: 1-(5-Phospho-D-ribosyl)-5-amino-4-imidazolecarboxylate <=> 1-(5'-Phosphoribosyl)-5-amino-4-(N-succinocarboxamide)-imidazole. ATP + 1-(5-Phospho-D-ribosyl)-5-amino-4-imidazolecarboxylate + L-Aspartate <=> ADP + Orthophosphate + 1-(5'-Phosphoribosyl)-5-amino-4-(N-succinocarboxamide)-imidazole (R04591, EC 6.3.2.6). Catalysed by phosphoribosylaminoimidazole-succinocarboxamide synthase: D3H41_06275.
Step 9: 1-(5'-Phosphoribosyl)-5-amino-4-(N-succinocarboxamide)-imidazole <=> 1-(5'-Phosphoribosyl)-5-amino-4-imidazolecarboxamide. 1-(5'-Phosphoribosyl)-5-amino-4-(N-succinocarboxamide)-imidazole <=> Fumarate + 1-(5'-Phosphoribosyl)-5-amino-4-imidazolecarboxamide (R04559, EC 4.3.2.2). Catalysed by adenylosuccinate lyase: D3H41_05675.
Step 10: 1-(5'-Phosphoribosyl)-5-amino-4-imidazolecarboxamide <=> 1-(5'-Phosphoribosyl)-5-formamido-4-imidazolecarboxamide. Reaction R04560 or R06975.
Step 11: 1-(5'-Phosphoribosyl)-5-formamido-4-imidazolecarboxamide <=> IMP. Reaction R01127.

[Glycolysis (Embden-Meyerhof pathway), glucose => pyruvate (module M00001, partly present)]
Step 1: alpha-D-Glucose <=> alpha-D-Glucose 6-phosphate. Reaction R01786 or R02189 or R09085.
Step 2: alpha-D-Glucose 6-phosphate <=> D-Fructose 6-phosphate. Reaction R13199 (D3H41_14865), as in step 9 of module M00004.
Step 3: D-Fructose 6-phosphate <=> D-Fructose 1,6-bisphosphate. ATP + D-Fructose 6-phosphate <=> ADP + D-Fructose 1,6-bisphosphate (R00756, EC 2.7.1.11). Catalysed by 6-phosphofructokinase 1: D3H41_15500.
Step 4: D-Fructose 1,6-bisphosphate <=> Glycerone phosphate + D-Glyceraldehyde 3-phosphate. Reaction R01068 (D3H41_14060), as in step 7 of module M00003.
Step 5: Glycerone phosphate <=> D-Glyceraldehyde 3-phosphate. Reaction R01015 (D3H41_01190), as in step 6 of module M00003.
Step 6: D-Glyceraldehyde 3-phosphate <=> 3-Phospho-D-glyceroyl phosphate. Reaction R01061 (gap, D3H41_20320), as in step 5 of module M00003.
Step 7: 3-Phospho-D-glyceroyl phosphate <=> 3-Phospho-D-glycerate. Reaction R01512 (pgk), as in step 4 of module M00003.
Step 8: 3-Phospho-D-glycerate <=> 2-Phospho-D-glycerate. Reaction R01518 (D3H41_15390), as in step 3 of module M00003.
Step 9: 2-Phospho-D-glycerate <=> Phosphoenolpyruvate. Reaction R00658 (D3H41_13860), as in step 2 of module M00003.
Step 10: Phosphoenolpyruvate <=> Pyruvate. ATP + Pyruvate <=> ADP + Phosphoenolpyruvate (R00200, EC 2.7.1.40). Catalysed by pyruvate kinase: pykF (D3H41_01775), pyk (D3H41_11225).

[Reductive citrate cycle (Arnon-Buchanan cycle) (module M00173, partly present)]
Step 1: Acetyl-CoA <=> Pyruvate. Reaction R01196 or R10866.
Step 2: Pyruvate <=> Phosphoenolpyruvate. ATP + Pyruvate + H2O <=> AMP + Phosphoenolpyruvate + Orthophosphate (R00199, EC 2.7.9.2). Catalysed by pyruvate, water dikinase: D3H41_20805.
Step 3: Phosphoenolpyruvate <=> Oxaloacetate. Orthophosphate + Oxaloacetate <=> H2O + Phosphoenolpyruvate + CO2 (R00345, EC 4.1.1.31). Catalysed by phosphoenolpyruvate carboxylase: D3H41_15010.
Step 4: Oxaloacetate <=> (S)-Malate. Reaction R00342 (D3H41_01620), as in step 10 of module M00009.
Step 5: (S)-Malate <=> Fumarate. Reaction R01082 (D3H41_10325, D3H41_15585), as in step 9 of module M00009.
Step 6: Fumarate <=> Succinate. Reaction R02164 (D3H41_04315, D3H41_04320, sdhD, frdA, D3H41_15445, D3H41_15450, D3H41_15455), as in step 8 of module M00009.
Step 7: Succinate <=> Succinyl-CoA. Reaction R00405 (D3H41_04340, D3H41_04335), as in step 7 of module M00009.
Step 8: Succinyl-CoA <=> 2-Oxoglutarate. Reaction R01197.
Step 9: 2-Oxoglutarate <=> Isocitrate. Reaction R00267 (D3H41_05145), as in step 3 of module M00009.
Step 10: Isocitrate <=> cis-Aconitate. Reaction R01900 (acnB), as in step 2 of module M00009.
Step 11: cis-Aconitate <=> Citrate. Reaction R01325 (acnB), as in step 2 of module M00009.
Step 12: Citrate <=> (3S)-Citryl-CoA. Reaction R01322.
Step 13: (3S)-Citryl-CoA <=> Oxaloacetate + Acetyl-CoA. Reaction R00354.

[Pimeloyl-ACP biosynthesis, BioC-BioH pathway, malonyl-ACP => pimeloyl-ACP (module M00572, partly present)]
Step 1: Malonyl-[acyl-carrier protein] <=> Malonyl-[acp] methyl ester. S-Adenosyl-L-methionine + Malonyl-[acyl-carrier protein] <=> S-Adenosyl-L-homocysteine + Malonyl-[acp] methyl ester (R09543, EC 2.1.1.197). Catalysed by malonyl-CoA O-methyltransferase: bioC (D3H41_05615).
Step 2: Malonyl-[acp] methyl ester <=> 3-Ketoglutaryl-[acp] methyl ester. Malonyl-[acp] methyl ester + Malonyl-[acyl-carrier protein] <=> 3-Ketoglutaryl-[acp] methyl ester + CO2 + Acyl-carrier protein (R10115, EC 2.3.1.179, 2.3.1.41). Catalysed by 3-oxoacyl-[acyl-carrier-protein] synthase I: D3H41_04515, D3H41_11950; 3-oxoacyl-[acyl-carrier-protein] synthase II: D3H41_04500, D3H41_11290.
Step 3: 3-Ketoglutaryl-[acp] methyl ester <=> 3-Hydroxyglutaryl-[acp] methyl ester. 3-Ketoglutaryl-[acp] methyl ester + NADPH + H+ <=> 3-Hydroxyglutaryl-[acp] methyl ester + NADP+ (R10116, EC 1.1.1.100). Catalysed by 3-oxoacyl-[acyl-carrier protein] reductase: fabG, D3H41_17190, D3H41_19480, D3H41_20620.
Step 4: 3-Hydroxyglutaryl-[acp] methyl ester <=> Enoylglutaryl-[acp] methyl ester. 3-Hydroxyglutaryl-[acp] methyl ester <=> Enoylglutaryl-[acp] methyl ester + H2O (R10117, EC 4.2.1.59). Catalysed by 3-hydroxyacyl-[acyl-carrier-protein] dehydratase: D3H41_12535.
Step 5: Enoylglutaryl-[acp] methyl ester <=> Glutaryl-[acp] methyl ester. Reaction R10118.
Step 6: Glutaryl-[acp] methyl ester <=> 3-Ketopimeloyl-[acp] methyl ester. Glutaryl-[acp] methyl ester + Malonyl-[acyl-carrier protein] <=> 3-Ketopimeloyl-[acp] methyl ester + CO2 + Acyl-carrier protein (R10119, EC 2.3.1.179, 2.3.1.41). Catalysed by 3-oxoacyl-[acyl-carrier-protein] synthase I: D3H41_04515, D3H41_11950; 3-oxoacyl-[acyl-carrier-protein] synthase II: D3H41_04500, D3H41_11290.
Step 7: 3-Ketopimeloyl-[acp] methyl ester <=> 3-Hydroxypimeloyl-[acp] methyl ester. 3-Ketopimeloyl-[acp] methyl ester + NADPH + H+ <=> 3-Hydroxypimeloyl-[acp] methyl ester + NADP+ (R10120, EC 1.1.1.100). Catalysed by 3-oxoacyl-[acyl-carrier protein] reductase: fabG, D3H41_17190, D3H41_19480, D3H41_20620.
Step 8: 3-Hydroxypimeloyl-[acp] methyl ester <=> Enoylpimeloyl-[acp] methyl ester. 3-Hydroxypimeloyl-[acp] methyl ester <=> Enoylpimeloyl-[acp] methyl ester + H2O (R10121, EC 4.2.1.59). Catalysed by 3-hydroxyacyl-[acyl-carrier-protein] dehydratase: D3H41_12535.
Step 9: Enoylpimeloyl-[acp] methyl ester <=> Pimeloyl-[acyl-carrier protein] methyl ester. Reaction R10122.
Step 10: Pimeloyl-[acyl-carrier protein] methyl ester <=> Pimeloyl-[acyl-carrier protein]. Pimeloyl-[acyl-carrier protein] methyl ester + H2O <=> Pimeloyl-[acyl-carrier protein] + Methanol (R09725, EC 3.1.1.85). Catalysed by pimeloyl-[acyl-carrier protein] methyl ester esterase: bioH (D3H41_00720).

[Formaldehyde assimilation, serine pathway (module M00346, partly present)]
Step 1: Glycine <=> L-Serine. Reaction R00945 (D3H41_03580, D3H41_18730), as in step 1 of module M00140.
Step 2: L-Serine <=> Hydroxypyruvate. L-Serine + Glyoxylate <=> Hydroxypyruvate + Glycine (R00588, EC 2.6.1.45). Catalysed by alanine-glyoxylate transaminase / serine-glyoxylate transaminase / serine-pyruvate transaminase: D3H41_14740.
Step 3: Hydroxypyruvate <=> D-Glycerate. D-Glycerate + NAD+ <=> Hydroxypyruvate + NADH + H+ (R01388, EC 1.1.1.29). Catalysed by glycerate dehydrogenase: D3H41_14565.
Step 4: D-Glycerate <=> 2-Phospho-D-glycerate. D-Glycerate + ATP <=> 2-Phospho-D-glycerate + ADP (R08572, EC 2.7.1.165). Catalysed by glycerate 2-kinase: D3H41_22090.
Step 5: 2-Phospho-D-glycerate <=> Phosphoenolpyruvate. Reaction R00658 (D3H41_13860), as in step 2 of module M00003.
Step 6: Phosphoenolpyruvate <=> Oxaloacetate. Reaction R00345 (D3H41_15010), as in step 3 of module M00173.
Step 7: Oxaloacetate <=> (S)-Malate. Reaction R00342 (D3H41_01620), as in step 10 of module M00009.
Step 8: (S)-Malate <=> L-Malyl-CoA. Reaction R01256.
Step 9: L-Malyl-CoA <=> Glyoxylate. Reaction R00473.
Step 10: Glyoxylate <=> Glycine. Reaction R00588 (D3H41_14740), as in step 2 of module M00346.

[Photorespiration (module M00532, partly present)]
Step 1: D-Ribulose 1,5-bisphosphate <=> 2-Phosphoglycolate + 3-Phospho-D-glycerate. Reaction R03140.
Step 2: 2-Phosphoglycolate <=> Glycolate. 2-Phosphoglycolate + H2O <=> Glycolate + Orthophosphate (R01334, EC 3.1.3.18). Catalysed by phosphoglycolate phosphatase: D3H41_15210.
Step 3: Glycolate + Oxygen <=> Glyoxylate + Hydrogen peroxide. Reaction R00475.
Step 4: Hydrogen peroxide => Oxygen. 2 Hydrogen peroxide <=> Oxygen + 2 H2O (R00009, EC 1.11.1.6). Catalysed by catalase: D3H41_24215.
Step 5: From the product of step 3: Glyoxylate + L-Glutamate <=> 2-Oxoglutarate + Glycine. Glycine + 2-Oxoglutarate <=> Glyoxylate + L-Glutamate (R00372, EC 2.6.1.44). Catalysed by alanine-glyoxylate transaminase / serine-glyoxylate transaminase / serine-pyruvate transaminase: D3H41_14740.
  Alternative to step 5: Glyoxylate <=> Glycine. L-Alanine + Glyoxylate <=> Pyruvate + Glycine (R00369, EC 2.6.1.44). Catalysed by alanine-glyoxylate transaminase / serine-glyoxylate transaminase / serine-pyruvate transaminase: D3H41_14740.
Step 6: Glycine <=> L-Serine. Reaction R00945 (D3H41_03580, D3H41_18730), as in step 1 of module M00140.
Step 7: L-Serine + Glyoxylate <=> Hydroxypyruvate + Glycine. Reaction R00588 (D3H41_14740), as in step 2 of module M00346.
Step 8: Hydroxypyruvate <=> D-Glycerate. Reaction R01388 (D3H41_14565), as in step 3 of module M00346.
Step 9: D-Glycerate <=> 3-Phospho-D-glycerate. Reaction R01514.
Step 10: From the product of step 7: Glycine <=> Ammonia. Reaction R01221 (gcvP, lpdA, D3H41_14975, gcvT, gcvH), as in step 4 of module M00621.

[Siroheme biosynthesis, glutamyl-tRNA => siroheme (module M00846, partly present)]
Step 1: L-Glutamyl-tRNA(Glu) <=> (S)-4-Amino-5-oxopentanoate. Reaction R04109 (D3H41_03815), as in step 2 of module M00121.
Step 2: (S)-4-Amino-5-oxopentanoate <=> 5-Aminolevulinate. Reaction R02272 (hemL), as in step 3 of module M00121.
Step 3: 5-Aminolevulinate <=> Porphobilinogen. Reaction R00036 (D3H41_00505), as in step 4 of module M00121.
Step 4: Porphobilinogen <=> Hydroxymethylbilane. Reaction R00084 (D3H41_16200), as in step 5 of module M00121.
Step 5: Hydroxymethylbilane <=> Uroporphyrinogen III. Reaction R03165 (D3H41_16205), as in step 6 of module M00121.
Step 6: Uroporphyrinogen III <=> Precorrin 2. 2 S-Adenosyl-L-methionine + Uroporphyrinogen III <=> 2 S-Adenosyl-L-homocysteine + Precorrin 2 (R03194, EC 2.1.1.107). Catalysed by uroporphyrin-III C-methyltransferase: cobA (D3H41_01450), cobA (D3H41_17545), cobA (D3H41_17935); uroporphyrin-III C-methyltransferase: D3H41_16210.
Step 7: Precorrin 2 <=> Sirohydrochlorin. Precorrin 2 + NAD+ <=> Sirohydrochlorin + NADH + H+ (R03947, EC 1.3.1.76). Catalysed by precorrin-2 dehydrogenase: D3H41_08360.
Step 8: Sirohydrochlorin <=> Siroheme. Reaction R02864.

[De novo pyrimidine biosynthesis, glutamine (+ PRPP) => UMP (module M00051, partly present)]
Step 1: L-Glutamine <=> Carbamoyl phosphate. 2 ATP + L-Glutamine + HCO3- + H2O <=> 2 ADP + Orthophosphate + L-Glutamate + Carbamoyl phosphate (R00575, EC 6.3.5.5). Catalysed by carbamoyl-phosphate synthase large subunit: D3H41_02200; carbamoyl-phosphate synthase small subunit: D3H41_02195.
Step 2: Carbamoyl phosphate <=> N-Carbamoyl-L-aspartate. Carbamoyl phosphate + L-Aspartate <=> Orthophosphate + N-Carbamoyl-L-aspartate (R01397, EC 2.1.3.2). Catalysed by aspartate carbamoyltransferase catalytic subunit: pyrB (D3H41_14445).
Step 3: N-Carbamoyl-L-aspartate <=> (S)-Dihydroorotate. (S)-Dihydroorotate + H2O <=> N-Carbamoyl-L-aspartate (R01993, EC 3.5.2.3). Catalysed by dihydroorotase: D3H41_24345.
Step 4: (S)-Dihydroorotate <=> Orotate. (S)-Dihydroorotate + Quinone <=> Orotate + Hydroquinone (R01868, EC 1.3.5.2). Catalysed by dihydroorotate dehydrogenase: D3H41_08270.
Step 5: Orotate + 5-Phospho-alpha-D-ribose 1-diphosphate <=> Orotidine 5'-phosphate. Orotidine 5'-phosphate + Diphosphate <=> Orotate + 5-Phospho-alpha-D-ribose 1-diphosphate (R01870, EC 2.4.2.10). Catalysed by orotate phosphoribosyltransferase: D3H41_00915.
Step 6: Orotidine 5'-phosphate <=> UMP. Orotidine 5'-phosphate <=> UMP + CO2 (R00965, EC 4.1.1.23). Catalysed by orotidine-5'-phosphate decarboxylase: D3H41_11160.

[Pantothenate biosynthesis, valine/L-aspartate => pantothenate (module M00119, partly present)]
Step 1: L-Valine <=> 3-Methyl-2-oxobutanoic acid. Reaction R01214 (ilvE), as in step 5 of module M00019.
Step 2: 3-Methyl-2-oxobutanoic acid <=> 2-Dehydropantoate. 5,10-Methylenetetrahydrofolate + 3-Methyl-2-oxobutanoic acid + H2O <=> Tetrahydrofolate + 2-Dehydropantoate (R01226, EC 2.1.2.11). Catalysed by 3-methyl-2-oxobutanoate hydroxymethyltransferase: panB (D3H41_13530).
Step 3: 2-Dehydropantoate <=> (R)-Pantoate. (R)-Pantoate + NADP+ <=> 2-Dehydropantoate + NADPH + H+ (R02472, EC 1.1.1.169). Catalysed by 2-dehydropantoate 2-reductase: D3H41_12855.
Step 4: New starting compound: L-Aspartate <=> beta-Alanine. L-Aspartate <=> beta-Alanine + CO2 (R00489, EC 4.1.1.11). Catalysed by aspartate 1-decarboxylase: panP (D3H41_06145).
Step 5: (R)-Pantoate + beta-Alanine <=> Pantothenate. ATP + (R)-Pantoate + beta-Alanine <=> AMP + Diphosphate + Pantothenate (R02473, EC 6.3.2.1). Catalysed by pantoate--beta-alanine ligase: D3H41_13535.

[Pyrimidine deoxyribonucleotide biosynthesis, UDP => dTTP (module M00938, partly present)]
Step 1: UDP <=> dUDP. Reaction R02018 (D3H41_10585, D3H41_10590), as in step 7 of module M00053.
Step 2: dUDP <=> dUTP. Reaction R02331 (D3H41_02910), as in step 8 of module M00053.
Step 3: dUTP <=> dUMP. Reaction R02100.
Step 4: dUMP <=> dTMP. dUMP + 5,10-Methylenetetrahydrofolate <=> Dihydrofolate + dTMP (R02101, EC 2.1.1.45). Catalysed by thymidylate synthase: D3H41_02470.
Step 5: dTMP <=> dTDP. ATP + dTMP <=> ADP + dTDP (R02094, EC 2.7.4.9). Catalysed by dTMP kinase: D3H41_11275.
Step 6: dTDP <=> dTTP. ATP + dTDP <=> ADP + dTTP (R02093, EC 2.7.4.6). Catalysed by nucleoside-diphosphate kinase: D3H41_02910.

[GABA biosynthesis, prokaryotes, putrescine => GABA (module M00136, partly present)]
Step 1: Putrescine <=> gamma-L-Glutamylputrescine. ATP + L-Glutamate + Putrescine <=> ADP + Orthophosphate + gamma-L-Glutamylputrescine (R07414, EC 6.3.1.11). Catalysed by gamma-glutamylputrescine synthase: D3H41_06780.
Step 2: gamma-L-Glutamylputrescine <=> gamma-Glutamyl-gamma-aminobutyraldehyde. gamma-L-Glutamylputrescine + H2O + Oxygen <=> gamma-Glutamyl-gamma-aminobutyraldehyde + Ammonia + Hydrogen peroxide (R07415, EC 1.4.3.-). Catalysed by gamma-glutamylputrescine oxidase: D3H41_06805.
Step 3: gamma-Glutamyl-gamma-aminobutyraldehyde <=> 4-(L-gamma-Glutamylamino)butanoate. gamma-Glutamyl-gamma-aminobutyraldehyde + NAD+ + H2O <=> 4-(L-gamma-Glutamylamino)butanoate + NADH + H+ (R07417, EC 1.2.1.99). Catalysed by 4-(gamma-glutamylamino)butanal dehydrogenase: D3H41_06800. Alternatively: gamma-Glutamyl-gamma-aminobutyraldehyde + NADP+ + H2O <=> 4-(L-gamma-Glutamylamino)butanoate + NADPH + H+ (R07418, EC 1.2.1.99). Catalysed by 4-(gamma-glutamylamino)butanal dehydrogenase: D3H41_06800.
Step 4: 4-(L-gamma-Glutamylamino)butanoate <=> 4-Aminobutanoate. Reaction R07419.

[Lysine degradation, bacteria, L-lysine => succinate (module M00956, partly present)]
Step 1: L-Lysine <=> Cadaverine. L-Lysine <=> Cadaverine + CO2 (R00462, EC 4.1.1.18). Catalysed by lysine decarboxylase: D3H41_15720.
Step 2: Cadaverine <=> 5-Aminopentanal. Reaction R12214.
Step 3: 5-Aminopentanal <=> 5-Aminopentanoate. Reaction R12215.
Step 4: 5-Aminopentanoate <=> 5-Oxopentanoate. 5-Aminopentanoate + 2-Oxoglutarate <=> 5-Oxopentanoate + L-Glutamate (R02274, EC 2.6.1.48). Catalysed by 4-aminobutyrate aminotransferase / (S)-3-amino-2-methylpropionate transaminase / 5-aminovalerate transaminase: gabT (D3H41_06825).
Step 5: 5-Oxopentanoate <=> Glutarate. 5-Oxopentanoate + NAD+ + H2O <=> Glutarate + NADH + H+ (R02401, EC 1.2.1.20). Catalysed by succinate-semialdehyde dehydrogenase / glutarate-semialdehyde dehydrogenase: D3H41_06820, D3H41_14280.
Step 6: Glutarate + 2-Oxoglutarate <=> (S)-2-Hydroxyglutarate + Succinate. Reaction R12216.
Step 7: (S)-2-Hydroxyglutarate <=> 2-Oxoglutarate. (S)-2-Hydroxyglutarate + Quinone <=> 2-Oxoglutarate + Hydroquinone (R12217, EC 1.1.5.13). Catalysed by (S)-2-hydroxyglutarate dehydrogenase: D3H41_21695.

[Adenine ribonucleotide degradation, AMP => Urate (module M00958, partly present)]
Step 1: AMP <=> IMP. Reaction R00181.
Step 2: IMP <=> Inosine. IMP + H2O <=> Inosine + Orthophosphate (R01126, EC 3.1.3.5). Catalysed by 5'-nucleotidase: D3H41_18510; 5'/3'-nucleotidase: surE (D3H41_13835); 5'-nucleotidase / UDP-sugar diphosphatase: D3H41_03845, D3H41_06025.
Step 3: From the substrate of step 1: AMP <=> Adenosine. AMP + H2O <=> Adenosine + Orthophosphate (R00183, EC 3.1.3.5). Catalysed by 5'-nucleotidase: D3H41_18510; 5'/3'-nucleotidase: surE; 5'-nucleotidase / UDP-sugar diphosphatase: D3H41_03845, D3H41_06025.
Step 4: Adenosine <=> Inosine. Adenosine + H2O <=> Inosine + Ammonia (R01560, EC 3.5.4.4). Catalysed by adenosine deaminase: D3H41_00560; purine-nucleoside/S-methyl-5'-thioadenosine phosphorylase / adenosine deaminase: pgeF (D3H41_02640).
Step 5: Inosine <=> Hypoxanthine. Inosine + Orthophosphate <=> Hypoxanthine + alpha-D-Ribose 1-phosphate (R01863, EC 2.4.2.1). Catalysed by purine-nucleoside phosphorylase: xapA (D3H41_00315); purine-nucleoside phosphorylase: deoD (D3H41_13160), deoD (D3H41_23930); purine-nucleoside/S-methyl-5'-thioadenosine phosphorylase / adenosine deaminase: pgeF; purine/pyrimidine-nucleoside phosphorylase: D3H41_22275.
Step 6: Hypoxanthine <=> Xanthine. Reaction R01768 or R01769.
Step 7: Xanthine <=> Urate. Reaction R02103 or R02107.

[GABA (gamma-Aminobutyrate) shunt (module M00027, partly present)]
Step 1: L-Glutamate <=> 4-Aminobutanoate. Reaction R00261.
Step 2: 4-Aminobutanoate <=> Succinate semialdehyde. 4-Aminobutanoate + 2-Oxoglutarate <=> Succinate semialdehyde + L-Glutamate (R01648, EC 2.6.1.19). Catalysed by 4-aminobutyrate aminotransferase / (S)-3-amino-2-methylpropionate transaminase / 5-aminovalerate transaminase: gabT.
Step 3: Succinate semialdehyde <=> Succinate. Succinate semialdehyde + NAD+ + H2O <=> Succinate + NADH + H+ (R00713, EC 1.2.1.16). Catalysed by succinate-semialdehyde dehydrogenase / glutarate-semialdehyde dehydrogenase: D3H41_06820, D3H41_14280. Alternatively: Succinate semialdehyde + NADP+ + H2O <=> Succinate + NADPH + H+ (R00714, EC 1.2.1.16, 1.2.1.79). Catalysed by succinate-semialdehyde dehydrogenase / glutarate-semialdehyde dehydrogenase: D3H41_06820, D3H41_14280.

[CMP-KDO biosynthesis, ribulose-5P => CMP-KDO (module M00063, partly present)]
Step 1: D-Ribulose 5-phosphate <=> D-Arabinose 5-phosphate. D-Arabinose 5-phosphate <=> D-Ribulose 5-phosphate (R01530, EC 5.3.1.13). Catalysed by arabinose-5-phosphate isomerase: kdsD (D3H41_14505).
Step 2: D-Arabinose 5-phosphate <=> 3-Deoxy-D-manno-octulosonate 8-phosphate. 3-Deoxy-D-manno-octulosonate 8-phosphate + Orthophosphate <=> Phosphoenolpyruvate + D-Arabinose 5-phosphate + H2O (R03254, EC 2.5.1.55). Catalysed by 2-dehydro-3-deoxyphosphooctonate aldolase (KDO 8-P synthase): D3H41_03840.
Step 3: 3-Deoxy-D-manno-octulosonate 8-phosphate <=> 3-Deoxy-D-manno-octulosonate. Reaction R03350.
Step 4: 3-Deoxy-D-manno-octulosonate <=> CMP-3-deoxy-D-manno-octulosonate. CTP + 3-Deoxy-D-manno-octulosonate <=> Diphosphate + CMP-3-deoxy-D-manno-octulosonate (R03351, EC 2.7.7.38). Catalysed by 3-deoxy-manno-octulosonate cytidylyltransferase (CMP-KDO synthetase): D3H41_05015.

[Isoleucine biosynthesis, pyruvate => 2-oxobutanoate (module M00535, partly present)]
Step 1: Pyruvate <=> (R)-2-Methylmalate. Reaction R07399.
Step 2: (R)-2-Methylmalate <=> 2-Methylmaleate. (R)-2-Methylmalate <=> 2-Methylmaleate + H2O (R03896, EC 4.2.1.35). Catalysed by 3-isopropylmalate/(R)-2-methylmalate dehydratase large subunit: leuC; 3-isopropylmalate/(R)-2-methylmalate dehydratase small subunit: leuD.
Step 3: 2-Methylmaleate <=> D-erythro-3-Methylmalate. 2-Methylmaleate + H2O <=> D-erythro-3-Methylmalate (R03898, EC 4.2.1.35). Catalysed by 3-isopropylmalate/(R)-2-methylmalate dehydratase large subunit: leuC; 3-isopropylmalate/(R)-2-methylmalate dehydratase small subunit: leuD.
Step 4: D-erythro-3-Methylmalate <=> 2-Oxobutanoate. 2-Oxobutanoate + CO2 + NADH + H+ <=> D-erythro-3-Methylmalate + NAD+ (R00994, EC 1.1.1.85). Catalysed by 3-isopropylmalate dehydrogenase: leuB.

[Cysteine biosynthesis, methionine => cysteine (module M00609, partly present)]
Step 1: L-Methionine <=> S-Adenosyl-L-methionine. Orthophosphate + Diphosphate + S-Adenosyl-L-methionine <=> ATP + L-Methionine + H2O (R00177, EC 2.5.1.6). Catalysed by S-adenosylmethionine synthetase: metK (D3H41_14095).
Step 2: S-Adenosyl-L-methionine <=> S-Adenosyl-L-homocysteine. Reaction R10404.
Step 3: S-Adenosyl-L-homocysteine <=> S-Ribosyl-L-homocysteine. S-Adenosyl-L-homocysteine + H2O <=> S-Ribosyl-L-homocysteine + Adenine (R00194, EC 3.2.2.9). Catalysed by adenosylhomocysteine nucleosidase: mtnN (D3H41_02240).
Step 4: S-Ribosyl-L-homocysteine <=> L-Homocysteine. S-Ribosyl-L-homocysteine <=> (S)-4,5-Dihydroxypentane-2,3-dione + L-Homocysteine (R01291, EC 4.4.1.21). Catalysed by S-ribosylhomocysteine lyase: D3H41_13685.
Step 5: L-Homocysteine <=> L-Cystathionine. Reaction R10305.
Step 6: L-Cystathionine <=> L-Cysteine. Reaction R01001.

[Arginine succinyltransferase pathway, arginine => glutamate (module M00879, partly present)]
Step 1: L-Arginine <=> N2-Succinyl-L-arginine. Succinyl-CoA + L-Arginine <=> CoA + N2-Succinyl-L-arginine (R00832, EC 2.3.1.109). Catalysed by arginine N-succinyltransferase: astA (D3H41_15180).
Step 2: N2-Succinyl-L-arginine <=> N2-Succinyl-L-ornithine. Reaction R04189.
Step 3: N2-Succinyl-L-ornithine <=> N-Succinyl-L-glutamate 5-semialdehyde. Reaction R04217.
Step 4: N-Succinyl-L-glutamate 5-semialdehyde <=> N-Succinyl-L-glutamate. N-Succinyl-L-glutamate 5-semialdehyde + NAD+ + H2O <=> N-Succinyl-L-glutamate + NADH + H+ (R05049, EC 1.2.1.71). Catalysed by succinylglutamic semialdehyde dehydrogenase: astD (D3H41_15175).
Step 5: N-Succinyl-L-glutamate <=> L-Glutamate. N-Succinyl-L-glutamate + H2O <=> L-Glutamate + Succinate (R00411, EC 3.5.1.96). Catalysed by succinylglutamate desuccinylase: D3H41_06510.

[Hydroxyproline degradation, trans-4-hydroxy-L-proline => 2-oxoglutarate (module M00948, partly present)]
Step 1: Hydroxyproline <=> cis-4-Hydroxy-D-proline (R03296, EC 5.1.1.8). Catalysed by 4-hydroxyproline epimerase: D3H41_06585.
Step 2: cis-4-Hydroxy-D-proline <=> 1-Pyrroline-4-hydroxy-2-carboxylate. Reaction R11428.
Step 3: 1-Pyrroline-4-hydroxy-2-carboxylate <=> 2,5-Dioxopentanoate. 1-Pyrroline-4-hydroxy-2-carboxylate + H2O <=> 2,5-Dioxopentanoate + Ammonia (R02280, EC 3.5.4.22). Catalysed by 1-pyrroline-4-hydroxy-2-carboxylate deaminase: D3H41_06605.
Step 4: 2,5-Dioxopentanoate <=> 2-Oxoglutarate. 2,5-Dioxopentanoate + NADP+ + H2O <=> 2-Oxoglutarate + NADPH + H+ (R00264, EC 1.2.1.26, 1.2.1.3). Catalysed by aldehyde dehydrogenase (NAD+): D3H41_24155; 2,5-dioxopentanoate dehydrogenase: D3H41_06580.

[Polyamine biosynthesis, arginine => agmatine => putrescine => spermidine (module M00133, partly present)]
Step 1: L-Arginine <=> Agmatine. L-Arginine <=> Agmatine + CO2 (R00566, EC 4.1.1.19). Catalysed by arginine decarboxylase: speA (D3H41_21790).
Step 2: Agmatine <=> Putrescine. Agmatine + H2O <=> Putrescine + Urea (R01157, EC 3.5.3.11). Catalysed by agmatinase: speB (D3H41_21795).
Step 3: New starting compound: S-Adenosyl-L-methionine <=> S-Adenosylmethioninamine. Reaction R00178.
Step 4: S-Adenosylmethioninamine + Putrescine <=> Spermidine. Reaction R01920.

[Acylglycerol degradation (module M00098, partly present)]
Step 1: Triacylglycerol <=> 1,2-Diacyl-sn-glycerol. Triacylglycerol + H2O <=> 1,2-Diacyl-sn-glycerol + Fatty acid (R02250, EC 3.1.1.3). Catalysed by triacylglycerol lipase: D3H41_05930, D3H41_18795.
Step 2: 1,2-Diacyl-sn-glycerol <=> 1-Acylglycerol. 1,2-Diacyl-sn-glycerol + H2O <=> 1-Acylglycerol + Fatty acid (R02687, EC 3.1.1.3). Catalysed by triacylglycerol lipase: D3H41_05930, D3H41_18795.
Step 3: 1-Acylglycerol <=> Glycerol. Reaction R01351.

[dTDP-L-Rha biosynthesis, Glc-1P => dTDP-L-Rha (module M00793, partly present)]
Step 1: D-Glucose 1-phosphate <=> dTDP-glucose. dTTP + D-Glucose 1-phosphate <=> Diphosphate + dTDP-glucose (R02328, EC 2.7.7.24). Catalysed by glucose-1-phosphate thymidylyltransferase: rfbA (D3H41_01010).
Step 2: dTDP-glucose <=> dTDP-4-oxo-6-deoxy-D-glucose. dTDP-glucose <=> dTDP-4-oxo-6-deoxy-D-glucose + H2O (R06513, EC 4.2.1.46). Catalysed by dTDP-glucose 4,6-dehydratase: rfbB (D3H41_01005).
Step 3: dTDP-4-oxo-6-deoxy-D-glucose <=> dTDP-4-dehydro-beta-L-rhamnose. Reaction R06514.
Step 4: dTDP-4-dehydro-beta-L-rhamnose <=> dTDP-L-rhamnose. Reaction R02777.

[CMP-Neu5Ac biosynthesis, bacteria, UDP-GlcNAc => CMP-Neu5Ac (module M00922, partly present)]
Step 1: UDP-N-acetyl-alpha-D-glucosamine <=> N-Acetyl-D-mannosamine. UDP-N-acetyl-alpha-D-glucosamine + H2O <=> N-Acetyl-D-mannosamine + UDP (R00414, EC 3.2.1.183). Catalysed by UDP-N-acetylglucosamine 2-epimerase (hydrolysing): neuC (D3H41_01130).
Step 2: N-Acetyl-D-mannosamine <=> N-Acetylneuraminate. N-Acetylneuraminate + Orthophosphate <=> N-Acetyl-D-mannosamine + Phosphoenolpyruvate + H2O (R01804, EC 2.5.1.56). Catalysed by N-acetylneuraminate synthase: D3H41_01125.
Step 3: N-Acetylneuraminate <=> CMP-N-acetylneuraminate. Reaction R01117.

[Guanine ribonucleotide degradation, GMP => Urate (module M00959, partly present)]
Step 1: GMP <=> Guanosine. GMP + H2O <=> Guanosine + Orthophosphate (R01227, EC 3.1.3.5). Catalysed by 5'-nucleotidase: D3H41_18510; 5'/3'-nucleotidase: surE; 5'-nucleotidase / UDP-sugar diphosphatase: D3H41_03845, D3H41_06025.
Step 2: Guanosine <=> Guanine. Guanosine + Orthophosphate <=> Guanine + alpha-D-Ribose 1-phosphate (R02147, EC 2.4.2.1). Catalysed by purine-nucleoside phosphorylase: xapA; purine-nucleoside phosphorylase: deoD; purine-nucleoside/S-methyl-5'-thioadenosine phosphorylase / adenosine deaminase: pgeF; purine/pyrimidine-nucleoside phosphorylase: D3H41_22275.
Step 3: Guanine <=> Xanthine. Reaction R01676.
Step 4: Xanthine <=> Urate. Reaction R02103 or R02107.

[GDP-DDmanHep biosynthesis, sedoheptulose-7P => GDP-DDmanHep (module M01028, partly present)]
Step 1: Sedoheptulose 7-phosphate <=> D-glycero-alpha-D-manno-Heptose 7-phosphate (R09769, EC 5.3.1.28). Catalysed by D-sedoheptulose 7-phosphate isomerase: D3H41_12425.
Step 2: D-glycero-alpha-D-manno-Heptose 7-phosphate <=> D-glycero-alpha-D-manno-Heptose 1,7-bisphosphate. Reaction R09770.
Step 3: D-glycero-alpha-D-manno-Heptose 1,7-bisphosphate <=> D-glycero-alpha-D-manno-Heptose 1-phosphate. D-glycero-alpha-D-manno-Heptose 1,7-bisphosphate + H2O <=> D-glycero-alpha-D-manno-Heptose 1-phosphate + Orthophosphate (R09771, EC 3.1.3.83). Catalysed by D-glycero-D-manno-heptose 1,7-bisphosphate phosphatase: D3H41_03545.
Step 4: D-glycero-alpha-D-manno-Heptose 1-phosphate <=> GDP-D-glycero-alpha-D-manno-heptose. Reaction R09772.
